12918_2017_441_MOESM3_ESM (jcapels/boimmg): Fatty acid metabolism
Organism: an organism or community that the file does not name
35 reactions and 10 genes.

- acyl carrier protein + ATP + Hexadecanoate (n-C16:0) → AMP + H+ + Palmitoyl-ACP (n-C16:0ACP) + Diphosphate in the H. long-chain-fatty-acid-[acyl-carrier-protein] ligase (16:0) (EC 6.2.1.20), no gene assigned.
- FAD + Palmitoyl-CoA (n-C16:0CoA) → FADH2 + trans-Hexadec-2-enoyl-CoA in the peroxisome. Palmitoyl-CoA:oxygen 2-oxidoreductase (EC 1.3.3.6, 1.3.8.7, 1.3.8.8), encoded by NSV4U007240.m.25387 or evm.model.NODE_1352_length_97678_cov_23.876482.15 or evm.model.NODE_11607_length_184900_cov_29.551151.38.
- H2O + trans-Hexadec-2-enoyl-CoA ⇌ (S)-3-Hydroxyhexadecanoyl-CoA in the peroxisome. (S)-3-Hydroxyhexadecanoyl-CoA hydro-lyase (EC 4.2.1.17, 4.2.1.74), encoded by NSV4U002422.m.18347.
- (S)-3-Hydroxyhexadecanoyl-CoA + NAD+ ⇌ 3-Oxohexadecanoyl-CoA + H+ + NADH in the peroxisome. (S)-3-Hydroxyhexadecanoyl-CoA:NAD oxidoreductase (EC 1.1.1.211, 1.1.1.35), encoded by evm.model.NODE_4790_length_3560_cov_26.018259.1 or NSV4U002422.m.18347.
- 3-Oxohexadecanoyl-CoA + CoA ⇌ Acetyl-CoA + Tetradecanoyl-CoA (n-C14:0CoA) in the peroxisome. myristoyl-CoA:acetylCoA C-myristoyltransferase, encoded by evm.model.NODE_6174_length_37662_cov_30.976820.4.
- Acetoacetyl-CoA + CoA ⇌ 2 Acetyl-CoA in the peroxisome. Acetyl-CoA:acetyl-CoA C-acetyltransferase, encoded by NSV4U012047.m.30864.
- 3-Oxohexanoyl-CoA + CoA ⇌ Acetyl-CoA + Butanoyl-CoA in the peroxisome. butanoyl-CoA:acetyl-CoA C-butanoyltransferase (EC 2.3.1.16, 2.3.1.9), encoded by evm.model.NODE_6174_length_37662_cov_30.976820.4 or NSV4U012047.m.30864.
- 3-Oxooctanoyl-CoA + CoA ⇌ Acetyl-CoA + Hexanoyl-CoA (n-C6:0CoA) in the peroxisome. Hexanoyl-CoA:acetyl-CoA C-acyltransferase (EC 2.3.1.9), encoded by evm.model.NODE_6174_length_37662_cov_30.976820.4.
- 3-Oxodecanoyl-CoA + CoA ⇌ Acetyl-CoA + Octanoyl-CoA (n-C8:0CoA) in the peroxisome. Octanoyl-CoA:acetyl-CoA C-acyltransferase, encoded by evm.model.NODE_6174_length_37662_cov_30.976820.4.
- 3-Oxododecanoyl-CoA + CoA ⇌ Acetyl-CoA + Decanoyl-CoA (n-C10:0CoA) in the peroxisome. Decanoyl-CoA:acetyl-CoA C-acyltransferase, encoded by evm.model.NODE_6174_length_37662_cov_30.976820.4.
- 3-Oxotetradecanoyl-CoA + CoA ⇌ Acetyl-CoA + Dodecanoyl-CoA (n-C12:0CoA) in the peroxisome. Lauroyl-CoA:acetyl-CoA C-acyltransferase, encoded by evm.model.NODE_6174_length_37662_cov_30.976820.4.
- Dodecanoyl-CoA (n-C12:0CoA) + FAD → trans-Dodec-2-enoyl-CoA + FADH2 in the peroxisome. Lauroyl-CoA:(acceptor) 2,3-oxidoreductase (EC 1.3.3.6, 1.3.8.7, 1.3.8.8), encoded by NSV4U007240.m.25387 or evm.model.NODE_1352_length_97678_cov_23.876482.15 or evm.model.NODE_11607_length_184900_cov_29.551151.38.
- trans-Dodec-2-enoyl-CoA + H2O ⇌ (S)-3-Hydroxydodecanoyl-CoA in the peroxisome. (S)-3-Hydroxydodecanoyl-CoA hydro-lyase (EC 4.2.1.17, 4.2.1.74), encoded by NSV4U002422.m.18347.
- (S)-3-Hydroxydodecanoyl-CoA + NAD+ ⇌ 3-Oxododecanoyl-CoA + H+ + NADH in the peroxisome. (S)-3-hydroxydodecanoyl-CoA:NAD oxidoreductase (EC 1.1.1.211, 1.1.1.35), encoded by evm.model.NODE_4790_length_3560_cov_26.018259.1 or NSV4U002422.m.18347.
- Decanoyl-CoA (n-C10:0CoA) + FAD → trans-Dec-2-enoyl-CoA + FADH2 in the peroxisome. Decanoyl-CoA:(acceptor) 2,3-oxidoreductase (EC 1.3.99.3), encoded by NSV4U007240.m.25387 or evm.model.NODE_1352_length_97678_cov_23.876482.15 or evm.model.NODE_11607_length_184900_cov_29.551151.38.
- trans-Dec-2-enoyl-CoA + H2O ⇌ (S)-3-Hydroxydecanoyl-CoA in the peroxisome. (S)-Hydroxydecanoyl-CoA hydro-lyase (EC 4.2.1.17, 4.2.1.74), encoded by NSV4U002422.m.18347.
- (S)-3-Hydroxydecanoyl-CoA + NAD+ ⇌ 3-Oxodecanoyl-CoA + H+ + NADH in the peroxisome. (S)-hydroxydecanoyl-CoA:NAD oxidoreductase (EC 1.1.1.211, 1.1.1.35), encoded by evm.model.NODE_4790_length_3560_cov_26.018259.1 or NSV4U002422.m.18347.
- FAD + Octanoyl-CoA (n-C8:0CoA) → FADH2 + trans-Oct-2-enoyl-CoA in the peroxisome. Octanoyl-CoA:oxygen 2-oxidoreductase (EC 1.3.3.6, 1.3.8.7, 1.3.8.8), encoded by NSV4U007240.m.25387 or evm.model.NODE_1352_length_97678_cov_23.876482.15 or evm.model.NODE_11607_length_184900_cov_29.551151.38.
- H2O + trans-Oct-2-enoyl-CoA ⇌ (S)-3-Hydroxyoctanoyl-CoA in the peroxisome. (S)-Hydroxyoctanoyl-CoA hydro-lyase (EC 4.2.1.17, 4.2.1.74), encoded by NSV4U002422.m.18347.
- (S)-3-Hydroxyoctanoyl-CoA + NAD+ ⇌ 3-Oxooctanoyl-CoA + H+ + NADH in the peroxisome. (S)-hydroxyoctanoyl-CoA:NAD oxidoreductase (EC 1.1.1.211, 1.1.1.35), encoded by evm.model.NODE_4790_length_3560_cov_26.018259.1 or NSV4U002422.m.18347.
- FAD + Hexanoyl-CoA (n-C6:0CoA) → FADH2 + trans-Hex-2-enoyl-CoA in the peroxisome. Hexanoyl-CoA:(acceptor) 2,3-oxidoreductase (EC 1.3.99.3), encoded by NSV4U007240.m.25387 or evm.model.NODE_612_length_19930_cov_53.298798.5 or evm.model.NODE_11607_length_184900_cov_29.551151.38 or evm.model.NODE_1352_length_97678_cov_23.876482.15.
- H2O + trans-Hex-2-enoyl-CoA ⇌ (S)-3-Hydroxyhexanoyl-CoA in the peroxisome. (S)-Hydroxyhexanoyl-CoA hydro-lyase (EC 4.2.1.17, 4.2.1.74), encoded by NSV4U002422.m.18347.
- (S)-3-Hydroxyhexanoyl-CoA + NAD+ ⇌ 3-Oxohexanoyl-CoA + H+ + NADH in the peroxisome. (S)-hydroxyhexanoyl-CoA:NAD oxidoreductase (EC 1.1.1.211, 1.1.1.35), encoded by evm.model.NODE_4790_length_3560_cov_26.018259.1 or NSV4U002422.m.18347.
- Butanoyl-CoA + FAD → Crotonoyl-CoA + FADH2 in the peroxisome. Butanoyl-CoA:oxygen 2-oxidoreductase (EC 1.3.3.6, 1.3.8.1, 1.3.8.7), encoded by NSV4U007240.m.25387 or evm.model.NODE_612_length_19930_cov_53.298798.5 or evm.model.NODE_11607_length_184900_cov_29.551151.38 or evm.model.NODE_1352_length_97678_cov_23.876482.15.
- Crotonoyl-CoA + H2O ⇌ (S)-3-Hydroxybutanoyl-CoA in the peroxisome. (S)-3-Hydroxybutanoyl-CoA hydro-lyase (EC 4.2.1.150, 4.2.1.17, 4.2.1.55), encoded by NSV4U002422.m.18347.
- (S)-3-Hydroxybutanoyl-CoA + NAD+ ⇌ Acetoacetyl-CoA + H+ + NADH in the peroxisome. (S)-3-Hydroxybutanoyl-CoA:NAD oxidoreductase (EC 1.1.1.35), encoded by evm.model.NODE_4790_length_3560_cov_26.018259.1 or NSV4U002422.m.18347.
- FAD + Tetradecanoyl-CoA (n-C14:0CoA) → FADH2 + trans-Tetradec-2-enoyl-CoA in the peroxisome. Tetradecanoyl-CoA:(acceptor) 2,3-oxidoreductase (EC 1.3.3.6, 1.3.8.7, 1.3.8.8), encoded by NSV4U007240.m.25387 or evm.model.NODE_1352_length_97678_cov_23.876482.15 or evm.model.NODE_11607_length_184900_cov_29.551151.38.
- H2O + trans-Tetradec-2-enoyl-CoA ⇌ (S)-3-Hydroxytetradecanoyl-CoA in the peroxisome. (S)-3-Hydroxytetradecanoyl-CoA hydro-lyase (EC 4.2.1.17, 4.2.1.74), encoded by NSV4U002422.m.18347.
- (S)-3-Hydroxytetradecanoyl-CoA + NAD+ ⇌ 3-Oxotetradecanoyl-CoA + H+ + NADH in the peroxisome. (S)-3-Hydroxytetradecanoyl-CoA:NAD oxidoreductase (EC 1.1.1.211, 1.1.1.35), encoded by evm.model.NODE_4790_length_3560_cov_26.018259.1 or NSV4U002422.m.18347.
- ATP + coniferonic acid (18:4(5Z,9Z,12Z,15Z)) + CoA → AMP + coniferonyl-coa + H+ + Diphosphate in the cytoplasm. Coniferonic acid:CoA ligase (AMP-forming), encoded by evm.model.NODE_3885_length_7721_cov_39.424686.2.
- Oxidized flavoprotein (cytochrome P-450) + H+ + NADPH ⇌ Reduced flavoprotein (cytochrome P-450) + NADP+ in the H. cytochrome P-450 reductase, chloroplast (EC 1.6.2.4), encoded by evm.model.NODE_7693_length_87213_cov_27.013094.8.
- ATP + CoA + linoleic acid (all cis C18:2) n-6 → AMP + linoleic coenzyme A + Diphosphate in the cytoplasm. Linoleic acid:CoA ligase (AMP-forming), encoded by evm.model.NODE_3885_length_7721_cov_39.424686.2.
- ATP + CoA + alpha-Linolenic acid, C18:3, n-3 → AMP + alpha-Linolenoyl-CoA + Diphosphate in the cytoplasm. alpha-Linolenic acid:CoA ligase (AMP-forming), encoded by evm.model.NODE_3885_length_7721_cov_39.424686.2.
- ATP + CoA + gamma-linolenic acid → AMP + gamma-linolenoyl-CoA + Diphosphate in the cytoplasm. gamma-Linolenic acid:CoA ligase (AMP-forming), encoded by evm.model.NODE_3885_length_7721_cov_39.424686.2.
- ATP + CoA + pinolenic acid (18:3(5Z,9Z,12Z)) → AMP + pinolenyl-coa + Diphosphate in the cytoplasm. Pinolenic acid:CoA ligase (AMP-forming), encoded by evm.model.NODE_3885_length_7721_cov_39.424686.2.